# Asparagine Biosynthesis (SMP0403093)

Organism: Acinetobacter baumannii AB0057
Category: Metabolite Pathway / Metabolic
Propagated by homology from SMP0000833

## Description
Asparagine is an amino acid used in protein synthesis, specifically the biosynthesis of glycoproteins. In E.coli, L-asparagine can be synthesized from L-aspartic acid by either utilizing asparagine synthetase B with L-glutamine or ammonia. Both reactions are driven by ATP however the reaction with ammonia utilizes both asparagine synthetase B and aspartate-ammonia ligase.